Nucleotide salvage pathway in Streptococcus sanguinis SK408
Subsystem of AGORA2 Streptococcus sanguinis SK408, a genome-scale metabolic model of Streptococcus sanguinis SK408, version 2.01. It holds 4 reactions and 7 genes.

reaction | equation | compartment | EC | gene rule | PMID
Adenine Phosphoribosyltransferase | Adenine + 5-Phospho-alpha-D-ribose 1-diphosphate => AMP + Diphosphate | cytosol | 2.4.2.7, 2.4.2.8 | HMPREF9391_RS09585 or WP_002917059.1 | -
Guanine Phosphoribosyltransferase | Guanine + 5-Phospho-alpha-D-ribose 1-diphosphate => GMP + Diphosphate | cytosol | 2.4.2.22, 2.4.2.7, 2.4.2.8 | HMPREF9391_RS02090 | -
Hypoxanthine Phosphoribosyltransferase (Hypoxanthine) | Hypoxanthine + 5-Phospho-alpha-D-ribose 1-diphosphate => IMP + Diphosphate | cytosol | 2.4.2.8 | HMPREF9391_RS02090 | -
uracil phosphoribosyltransferase | 5-Phospho-alpha-D-ribose 1-diphosphate + uracil => Diphosphate + UMP | cytosol | 2.4.2.9 | HMPREF9391_RS09220 and (DQM63_RS09620 or HMPREF9391_RS09220 or upp or HMPREF9391_RS10990) | -